Pathway: Selenocompound metabolism - Clostridium botulinum H04402 065
KEGG pathway cbj00450
Organism: Clostridium botulinum H04402 065 (Prokaryotes > Bacteria > Clostridia > Clostridium)
The steps and any description are KEGG's general ones. This genome's genes are matched to them by orthology.
Class: Metabolism > Metabolism of other amino acids

## Reactions
Hydrogen selenide => Selenophosphoric acid. ATP + Hydrogen selenide + H2O <=> AMP + Selenophosphoric acid + Orthophosphate (R03595, EC 2.7.9.3). Catalysed by selenide, water dikinase: H04402_03071.
L-Seryl-tRNA(Sec) + Selenophosphoric acid => L-Selenocysteinyl-tRNA(Sec). L-Seryl-tRNA(Sec) + Selenophosphoric acid <=> L-Selenocysteinyl-tRNA(Sec) + Orthophosphate (R08219, EC 2.9.1.1). Catalysed by L-seryl-tRNA(Ser) seleniumtransferase: H04402_03070.
L-Selenocystathionine => Selenohomocysteine. L-Selenocystathionine + H2O <=> Selenohomocysteine + Ammonia + Pyruvate (R04941, EC 4.4.1.13). Catalysed by cysteine-S-conjugate beta-lyase: H04402_00794; cysteine-S-conjugate beta-lyase: H04402_01469, H04402_01987.
Selenohomocysteine => L-Selenomethionine. Selenohomocysteine + 5-Methyltetrahydropteroyltri-L-glutamate <=> L-Selenomethionine + Tetrahydropteroyltri-L-glutamate (R09365, EC 2.1.1.13). Catalysed by 5-methyltetrahydrofolate--homocysteine methyltransferase: H04402_01692.
L-Selenomethionine => Methaneselenol. L-Selenomethionine + H2O <=> Methaneselenol + Ammonia + 2-Oxobutanoate (R04770, EC 4.4.1.11). Catalysed by methionine-gamma-lyase: H04402_00020.
L-Selenomethionine => Selenomethionyl-tRNA(Met). ATP + L-Selenomethionine + tRNA(Met) <=> AMP + Diphosphate + Selenomethionyl-tRNA(Met) (R04773, EC 6.1.1.10). Catalysed by methionyl-tRNA synthetase: H04402_00068.
Selenate => Selenite. Selenite + H2O + Ferricytochrome c <=> Selenate + Ferrocytochrome c (R07229, EC 1.97.1.9). Catalysed by putative selenate reductase: H04402_02971.
Selenite => Hydrogen selenide. Hydrogen selenide + 3 NADP+ + 3 H2O <=> Selenite + 3 NADPH + 5 H+ (R03596, EC 1.8.1.9). Catalysed by thioredoxin reductase (NADPH): H04402_01327, H04402_01332, H04402_03534.
Methylselenic acid => Methaneselenol. 2 NADPH + 2 H+ + Methylselenic acid <=> 2 NADP+ + 2 H2O + Methaneselenol (R09372, EC 1.8.1.9). Catalysed by thioredoxin reductase (NADPH): H04402_01327, H04402_01332, H04402_03534.
